TRUNC_100 (petemeng/metagenomics-best-practices): incomplete reductive TCA cycle
Organism: an organism or community that the file does not name
12 reactions and 8 genes.

reaction | equation | compartment | EC | gene rule | PMID
rxn00248_c0: (S)-malate:NAD+ oxidoreductase | NAD + L-Malate ⇌ H+ + NADH + Oxaloacetate | cytosol | 1.1.1.37 | TRUNC_100__k141_49171_18 | -
rxn00799_c0: (S)-malate hydro-lyase (fumarate-forming) | L-Malate ⇌ H2O + Fumarate | cytosol | 4.2.1.2 | TRUNC_100__k141_22112_12 | -
rxn08527_c0: fumarate reductase | Fumarate + Menaquinol 8 → Succinate + Menaquinone 8 | cytosol | 1.3.5.1 | TRUNC_100__k141_16170_11 or TRUNC_100__k141_29874_34 | -
rxn00285_c0: Succinate:CoA ligase (ADP-forming) | ATP + CoA + Succinate ⇌ ADP + Phosphate + Succinyl-CoA | cytosol | 6.2.1.5 | (TRUNC_100__k141_13458_22 or TRUNC_100__k141_20443_88) and (TRUNC_100__k141_13458_23 or TRUNC_100__k141_20443_89) | -
rxn09272_c0: fumarate reductase complex (i.e. FRD, involved in anaerobic respiration, repressed in aerobic respiration) | Succinate + Ubiquinone-8 → Fumarate + Ubiquinol-8 | cytosol | 1.3.5.1 | TRUNC_100__k141_16170_11 or TRUNC_100__k141_29874_34 | -
rxn08528_c0: fumarate reductase | Fumarate + 2-Demethylmenaquinol 8 → Succinate + 2-Demethylmenaquinone 8 | cytosol | 1.3.5.1 | TRUNC_100__k141_16170_11 or TRUNC_100__k141_29874_34 | -
rxn09417_c0: Succinic dehydrogenase | Succinate + Ubiquinone-6 → Fumarate + Ubiquinol-6 | cytosol | 1.3.5.1 | TRUNC_100__k141_16170_11 or TRUNC_100__k141_29874_34 | -
rxn10619_c0: fumarate reductase | Fumarate + Menaquinol6 → Succinate + Menaquinone6 | cytosol | 1.3.5.1 | TRUNC_100__k141_16170_11 or TRUNC_100__k141_29874_34 | -
rxn13706_c0: succinate dehydrogenase (menaquinol 7:0 proton) | Fumarate [cytosol] + mql7 [extracellular space] ⇌ Succinate [cytosol] + Menaquinone 7 [extracellular space] | several | 1.3.5.1 | TRUNC_100__k141_16170_11 or TRUNC_100__k141_29874_34 | -
rxn13707_c0: succinate dehydrogenase (methylmenaquinol 7: 0proton) | Fumarate [cytosol] + methymenaquinol 7 [extracellular space] → Succinate [cytosol] + methylmenaquinone 7 [extracellular space] | several | 1.3.5.1 | TRUNC_100__k141_16170_11 or TRUNC_100__k141_29874_34 | -
rxn01731_c0: Itaconate:CoA ligase (ADP-forming) | H+ + ATP + CoA + Itaconate ⇌ ADP + Phosphate + Itaconyl-CoA | cytosol | 6.2.1.5 | (TRUNC_100__k141_13458_22 or TRUNC_100__k141_20443_88) and (TRUNC_100__k141_13458_23 or TRUNC_100__k141_20443_89) | -
rxn02459_c0: 3-(3,5-Diiodo-4-hydroxyphenyl)lactate:NAD+ oxidoreductase | NAD + 3-(3,5-Diiodo-4-hydroxyphenyl)lactate ⇌ H+ + NADH + 3,5-Diiodo-4-hydroxyphenylpyruvate | cytosol | 1.1.1.37 | TRUNC_100__k141_49171_18 | -